Pathway: Nitrogen metabolism - Actinobacillus pleuropneumoniae AP76 (serotype 7)
KEGG pathway apa00910
Organism: Actinobacillus pleuropneumoniae AP76 (serotype 7) (Prokaryotes > Bacteria > other Gammaproteobacteria > Actinobacillus)
Genes are placed on KEGG's reference pathway by orthology. The organism may not use every step.
Class: Metabolism > Energy metabolism

The biological process of the nitrogen cycle is a complex interplay among different microorganisms catalyzing different reactions, where nitrogen is found in various oxidation states ranging from +5 in nitrate to -3 in ammonia. The core nitrogen cycle involves four reduction pathways and two oxidation pathways. Nitrogen fixation is the process of reducing atmospheric molecular nitrogen to ammonia, a biologically useful reduced form incorporated into amino acids and other vital compounds. The ability of fixing atmospheric nitrogen by the nitrogenase enzyme complex is present in restricted prokaryotes (diazotrophs). The other reduction pathways are assimilatory nitrate reduction and dissimilatory nitrate reduction both for conversion to ammonia, and denitrification. Denitrification is a respiration in which nitrate or nitrite is reduced as a terminal electron acceptor under low oxygen or anoxic conditions, producing gaseous nitrogen compounds (N2, NO and N2O) to the atmosphere. The two oxidation pathways are nitrification and anaerobic ammonium oxidation (anammox). Nitrification is the oxidation of ammonia (NH3) with oxygen into nitrite followed by the oxidation of nitrite into nitrate. The first step is performed by ammonia-oxidizing microorganisms (e.g., Nitrosomonas and Nitrosococcus) and the second step by nitrite-oxidizing microorganisms (e.g., Nitrobacter). Anammox is a biochemical process of oxidizing ammonium (NH4+) into dinitrogen gas (N2) using nitrite as an electron acceptor. It occurs in the anammoxosome, a membrane bound compartment inside the cytoplasm, of anammox bacteria (e.g., Planctomycetes).

Denitrification, nitrate => nitrogen (module M00529, partly present)
1. Nitrate <=> Nitrite. Nitrite + Acceptor + H2O <=> Nitrate + Reduced acceptor (R00798, EC 1.7.99.-). Catalysed by nitrate reductase (cytochrome): napA (APP7_1504); nitrate reductase (cytochrome), electron transfer subunit: napB (APP7_1507).
Alternative to step 1: Nitrate => Nitrite. 2 Ferrocytochrome + Nitrate <=> 2 Ferricytochrome + Nitrite + H2O (R03071, EC 1.9.6.1). Catalysed by nitrate reductase (cytochrome): napA.
2. Nitrite => Nitric oxide. Nitric oxide + H2O + Ferricytochrome c <=> Nitrite + Ferrocytochrome c + H+ (R00783, EC 1.7.2.1). Catalysed by nitrite reductase (NO-forming): sufI (APP7_2122). Alternatively: Nitric oxide + H2O + Oxidized azurin <=> Nitrite + Reduced azurin + H+ (R00785, EC 1.7.2.1). Catalysed by nitrite reductase (NO-forming): sufI.
3. Nitric oxide => Nitrous oxide. Reaction R00294. No gene is listed for this step.
4. Nitrous oxide => Nitrogen. Reaction R02804. No gene is listed for this step.

Further reactions
Nitrite => Ammonia. Ammonia + 2 H2O + 6 Ferricytochrome c <=> Nitrite + 6 Ferrocytochrome c + 6 H+ (R05712, EC 1.7.2.2). Catalysed by nitrite reductase (cytochrome c-552): nrfA (APP7_0099).
Carbamoyl phosphate => Carbamate. ATP + Carbamate <=> ADP + Carbamoyl phosphate (R01395, EC 2.7.2.2). Catalysed by carbamate kinase: arcC (APP7_1369).
Ammonia => L-Glutamine. ATP + L-Glutamate + Ammonia <=> ADP + Orthophosphate + L-Glutamine (R00253, EC 6.3.1.2). Catalysed by glutamine synthetase: glnA (APP7_2029).
L-Glutamate <=> Ammonia. L-Glutamate + NADP+ + H2O <=> 2-Oxoglutarate + Ammonia + NADPH + H+ (R00248, EC 1.4.1.4). Catalysed by glutamate dehydrogenase (NADP+): gdhA (APP7_0451).
CO2 => HCO3-. HCO3- + H+ <=> CO2 + H2O (R10092, EC 4.2.1.1). Catalysed by carbonic anhydrase: APP7_0769.
Hydroxylamine => Ammonia. Ammonia + NAD+ + H2O <=> Hydroxylamine + NADH + H+ (R00143, EC 1.7.99.1). Catalysed by hydroxylamine reductase: hcp (APP7_1608).
